3-methylbutanol biosynthesis (engineered) in Roseicyclus elongatus
Subsystem of Roseibacterium-elongatum (paromita98/RECONSTRUCTION-OF-GENOME-SCALE-METABOLIC-MODEL), a genome-scale metabolic model of Roseicyclus elongatus. It holds 25 reactions and 6 genes.

reaction | equation | compartment | EC | gene rule | PMID
Ethanol:NAD+ oxidoreductase | NAD + Ethanol <-> H+ + NADH + Acetaldehyde | cytosol | 1.1.1.1 | - | -
(2R,3S)-3-methylmalate:NAD+ oxidoreductase | NAD + D-erythro-3-Methylmalate -> CO2 + NADH + 2-Oxobutyrate | cytosol | 1.1.1.85 | NZ_CP004372_1_1225301_1224207 or NZ_CP004372_1_2514005_2515063 | -
Glycerol:NAD+ oxidoreductase | NAD + Glycerol <-> H+ + NADH + D-Glyceraldehyde | cytosol | 1.1.1.1 | - | -
acetyl-CoA:3-methyl-2-oxobutanoate C-acetyltransferase (thioester-hydrolysing, carboxymethyl-forming) | H2O + Acetyl-CoA + 3-Methyl-2-oxobutanoate -> H+ + CoA + 2-Isopropylmalate | cytosol | 2.3.3.13, 4.1.3.12 | NZ_CP004372_1_481052_482566 | -
2-Isopropylmalate hydro-lyase | 2-Isopropylmalate <-> H2O + 2-Isopropylmaleate | cytosol | 4.2.1.33 | NZ_CP004372_1_1228113_1227511 and NZ_CP004372_1_1233693_1232293 | -
3-Isopropylmalate hydro-lyase | 3-Isopropylmalate <-> H2O + 2-Isopropylmaleate | cytosol | 4.2.1.33 | NZ_CP004372_1_1228113_1227511 and NZ_CP004372_1_1233693_1232293 | -
3-isopropylmalate dehydratase | 2-Isopropylmalate <-> 3-Isopropylmalate | cytosol | 4.2.1.33 | NZ_CP004372_1_1228113_1227511 and NZ_CP004372_1_1233693_1232293 | -
3-Isopropylmalate:NAD+ oxidoreductase | NAD + 3-Isopropylmalate <-> H+ + NADH + 2-isopropyl-3-oxosuccinate | cytosol | 1.1.1.85 | NZ_CP004372_1_1225301_1224207 or NZ_CP004372_1_2514005_2515063 | -
3-isopropylmalate dehydrogenase | NAD + 3-Isopropylmalate -> CO2 + NADH + 4MOP | cytosol | 1.1.1.85 | NZ_CP004372_1_1225301_1224207 or NZ_CP004372_1_2514005_2515063 | -
Retinol:NAD+ oxidoreductase | NAD + Retinol <-> H+ + NADH + Retinal | cytosol | 1.1.1.105 | NZ_CP004372_1_1499462_1498662 | -
Propane-1,3-diol:NAD+ 1-oxidoreductase | H+ + NADH + Propanal <-> NAD + Optal | cytosol | 1.1.1.1 | - | -
Phenylethylalcohol:NAD+ oxidoreductase | NAD + 2-phenylethanol <-> H+ + NADH + alpha-Tolualdehyde | cytosol | 1.1.1.1 | - | -
(3S)-3-Methyl-2-oxopentanoate carboxy-lyase | H+ + 3MOP -> CO2 + 2-Methylbutanal | cytosol | 4.1.1.72 | - | -
4-Hydroxyphenylethanol:NAD+ oxidoreductase | NAD + Tyrosol <-> H+ + NADH + 4-Hydroxyphenylacetaldehyde | cytosol | 1.1.1.1 | - | -
rxn03282 | NAD + 5beta-Cholestane-3alpha,7alpha,26-triol <-> H+ + NADH + 3alpha,7alpha-Dihydroxy-5beta-cholestan-26-al | cytosol | 1.1.1.1 | - | -
3,4-Dihydroxyphenylethyleneglycol:NAD+ oxidoreductase | NAD + 3,4-Dihydroxyphenylethyleneglycol <-> H+ + NADH + 3,4-Dihydroxymandelaldehyde | cytosol | 1.1.1.1 | - | -
3-Methylbutanol:NAD(P) oxidoreductase | NAD + Isoamyl alcohol <-> H+ + NADH + 3-Methylbutanal | cytosol | 1.1.1.1 | - | -
1-hydroxymethylnaphthalene:NAD+ oxidoreductase | NAD + 1-Naphthalenemethanol <-> H+ + NADH + 1-Naphthaldehyde | cytosol | 1.1.1.1 | - | -
(2-naphthyl)methanol:NAD+ oxidoreductase | NAD + (2-Naphthyl)methanol <-> H+ + NADH + 2-Naphthaldehyde | cytosol | 1.1.1.1 | - | -
Trichloroethanol:NAD+ oxidoreductase | H+ + NADH + Chloral hydrate -> H2O + NAD + Trichloroethanol | cytosol | 1.1.1.1 | - | -
alcophosphamide:NAD+ oxidoreductase | H+ + NADH + Aldophosphamide <-> NAD + Alcophosphamide | cytosol | 1.1.1.1 | - | -
2-phenyl-1,3-propanediol monocarbamate:NAD+ oxidoreductase | NAD + 2-Phenyl-1,3-propanediol monocarbamate <-> H+ + NADH + 3-Carbamoyl-2-phenylpropionaldehyde | cytosol | 1.1.1.1 | - | -
4-hydroxy-5-phenyltetrahydro-1,3-oxazin-2-one:NAD+ oxidoreductase | NAD + 4-Hydroxy-5-phenyltetrahydro-1,3-oxazin-2-one <-> H+ + NADH + 5-Phenyl-1,3-oxazinane-2,4-dione | cytosol | 1.1.1.1 | - | -
trans-3-Chloro-2-propene-1-ol:NAD+ oxidoreductase | NAD + trans-3-Chloro-2-propene-1-ol <-> H+ + NADH + 3-Chloroallyl aldehyde | cytosol | 1.1.1.1 | - | -
cis-3-Chloro-2-propene-1-ol:NAD+ oxidoreductase | NAD + cis-3-Chloro-2-propene-1-ol <-> H+ + NADH + cis-3-Chloroallyl aldehyde | cytosol | 1.1.1.1 | - | -

Genes: NZ_CP004372_1_1225301_1224207, NZ_CP004372_1_2514005_2515063, NZ_CP004372_1_481052_482566, NZ_CP004372_1_1499462_1498662, NZ_CP004372_1_1228113_1227511, NZ_CP004372_1_1233693_1232293